Beta oxidation of branched-chain fatty acids (mitochondrial) in Homo sapiens
Subsystem of Generic genome-scale metabolic model of Homo sapiens (QuantitativeBiology/ai-hackathon-humangem), a genome-scale metabolic model of Homo sapiens. It holds 13 reactions and 9 genes.

- 4(R),8-dimethyl-nonanoyl-CoA + FAD -> 4(R),8-dimethyl-trans-2-nonenoyl-CoA + FADH2 in the mitochondria. medium-chain acyl-CoA dehydrogenase (4(R),8-dimethyl-nonanoyl-CoA) (EC 1.3.8.7, 1.3.8.8), encoded by ACADL or ACADM. PMID 10407780, 9819701, 9469587, 10407780, 9819701, 9469587.
- 4(R),8-dimethyl-trans-2-nonenoyl-CoA + H2O -> 3(S)-hydroxy-4(R),8-dimethyl-nonanoyl-CoA in the mitochondria. enoyl-CoA hydratase (4(R),8-dimethyl-trans-2-nonenoyl-CoA) (EC 4.2.1.17), encoded by HADHA or ECHS1. PMID 10407780, 9819701, 9469587, 10407780, 9819701, 9469587.
- 3(S)-hydroxy-4(R),8-dimethyl-nonanoyl-CoA + NAD+ -> 3-oxo-4(R),8-dimethyl-nonanoyl-CoA + H+ + NADH in the mitochondria. 3-hydroxyacyl-CoA dehydrogenase (3(S)-hydroxy-4(R),8-dimethyl-nonanoyl-CoA) (EC 1.1.1.35, 1.1.1.211), encoded by HSD17B10 and HADHA and HADH. PMID 10407780, 9819701, 9469587, 10407780, 9819701, 9469587.
- 3-oxo-4(R),8-dimethyl-nonanoyl-CoA + CoA -> 2(R),6-dimethyl-heptanoyl-CoA + acetyl-CoA in the mitochondria. acetyl-CoA C-acyltransferase (3-oxo-4(R),8-dimethyl-nonanoyl-CoA) (EC 2.3.1.16, 1.1.1.211), encoded by HADHA and HADHB and ACAA2. PMID 10407780, 9819701, 9469587, 10407780, 9819701, 9469587.
- 2(R),6-dimethyl-heptanoyl-CoA -> 2(S),6-dimethyl-heptanoyl-CoA in the mitochondria. alpha-methylacyl-CoA racemase (2(R),6-dimethyl-heptanoyl-CoA) (EC 5.1.99.4), encoded by AMACR. PMID 10407780, 9819701, 9469587, 10407780, 9819701, 9469587.
- 2(S),6-dimethyl-heptanoyl-CoA + FAD -> 2,6-dimethyl-trans-2-heptenoyl-CoA + FADH2 in the mitochondria. medium-chain acyl-CoA dehydrogenase (2(S),6-dimethyl-heptanoyl-CoA) (EC 1.3.8.7, 1.3.8.8), encoded by ACADL or ACADM. PMID 10407780, 9819701, 9469587, 9819701, 9469587, 10407780.
- 2,6-dimethyl-trans-2-heptenoyl-CoA + H2O -> 3(S)-hydroxy-2(S),6-dimethyl-heptanoyl-CoA in the mitochondria. enoyl-CoA hydratase (2,6-dimethyl-trans-2-heptenoyl-CoA) (EC 4.2.1.17), encoded by HADHA or ECHS1. PMID 9469587, 10407780, 9819701, 9469587, 10407780, 9819701.
- 3(S)-hydroxy-2(S),6-dimethyl-heptanoyl-CoA + NAD+ -> 3-oxo-(2S)-methylisocapryloyl-CoA + H+ + NADH in the mitochondria. 3-hydroxyacyl-CoA dehydrogenase (3(S)-hydroxy-2(S),6-dimethyl-heptanoyl-CoA) (EC 1.1.1.35, 1.1.1.211), encoded by HSD17B10 and HADHA and HADH. PMID 10407780, 9819701, 9469587, 10407780, 9819701, 9469587.
- 3-oxo-(2S)-methylisocapryloyl-CoA + CoA -> 4-methyl-pentanoyl-CoA + propanoyl-CoA in the mitochondria. acetyl-CoA C-acyltransferase (3-oxo-(2S)-methylisocapryloyl-CoA) (EC 2.3.1.16, 1.1.1.211), encoded by HADHA and HADHB and ACAA2. PMID 10407780, 9819701, 9469587, 10407780, 9819701, 9469587.
- 4-methyl-pentanoyl-CoA + FAD -> 4-methyl-trans-2-pentenoyl-CoA + FADH2 in the mitochondria. medium-chain acyl-CoA dehydrogenase (4-methyl-pentanoyl-CoA) (EC 1.3.8.7, 1.3.8.8), encoded by ACADL or ACADM. PMID 9469587, 9819701, 9819701, 10407780, 10407780, 9469587.
- 4-methyl-trans-2-pentenoyl-CoA + H2O -> 3(S)-hydroxy-4-methyl-pentanoyl-CoA in the mitochondria. enoyl-CoA hydratase, short chain (4-methyl-trans-2-pentenoyl-CoA) (EC 4.2.1.17), encoded by ECHS1. PMID 10407780, 9819701, 9469587, 10407780, 9819701, 9469587.
- 3(S)-hydroxy-4-methyl-pentanoyl-CoA + NAD+ -> 3-oxo-4-methyl-pentanoyl-CoA + H+ + NADH in the mitochondria. 3-hydroxyacyl-CoA dehydrogenase (3(S)-hydroxy-4-methyl-pentanoyl-CoA) (EC 1.1.1.35, 1.1.1.211), encoded by HSD17B10 and HADHA and HADH. PMID 10407780, 9819701, 9469587, 10407780, 9819701, 9469587.
- 3-oxo-4-methyl-pentanoyl-CoA + CoA -> acetyl-CoA + isobutyryl-CoA in the mitochondria. acetyl-CoA C-acyltransferase (3-oxo-4-methyl-pentanoyl-CoA) (EC 2.3.1.16, 1.1.1.211), encoded by HADHA and HADHB and ACAA2. PMID 10407780, 9819701, 9469587, 10407780, 9819701, 9469587.